Pantothenate and CoA biosynthesis - Bacillus subtilis subsp. subtilis 6051-HGW
KEGG pathway bsh00770
Organism: Bacillus subtilis subsp. subtilis 6051-HGW (Prokaryotes > Bacteria > Bacilli > Bacillus)
The steps and any description are KEGG's general ones. This genome's genes are matched to them by orthology.
Class: Metabolism > Metabolism of cofactors and vitamins

[Pantothenate biosynthesis, valine/L-aspartate => pantothenate (module M00119, complete in this genome)]
Step 1: L-Valine <=> 3-Methyl-2-oxobutanoic acid. L-Valine + 2-Oxoglutarate <=> 3-Methyl-2-oxobutanoic acid + L-Glutamate (R01214, EC 2.6.1.42). Catalysed by branched-chain amino acid aminotransferase: ilvE (BSU6051_02390), ilvK (BSU6051_38550).
Step 2: 3-Methyl-2-oxobutanoic acid => 2-Dehydropantoate. 5,10-Methylenetetrahydrofolate + 3-Methyl-2-oxobutanoic acid + H2O <=> Tetrahydrofolate + 2-Dehydropantoate (R01226, EC 2.1.2.11). Catalysed by 3-methyl-2-oxobutanoate hydroxymethyltransferase: panB (BSU6051_22430).
Step 3: 2-Dehydropantoate <=> (R)-Pantoate. (R)-Pantoate + NADP+ <=> 2-Dehydropantoate + NADPH + H+ (R02472, EC 1.1.1.169). Catalysed by 2-dehydropantoate 2-reductase: panE (BSU6051_14440), ylbQ (BSU6051_15110).
Step 4: New starting compound: L-Aspartate => beta-Alanine. L-Aspartate <=> beta-Alanine + CO2 (R00489, EC 4.1.1.11). Catalysed by aspartate 1-decarboxylase: panD (BSU6051_22410).
Step 5: (R)-Pantoate + beta-Alanine => Pantothenate. ATP + (R)-Pantoate + beta-Alanine <=> AMP + Diphosphate + Pantothenate (R02473, EC 6.3.2.1). Catalysed by pantoate--beta-alanine ligase: panC (BSU6051_22420).

[Coenzyme A biosynthesis, pantothenate => CoA (module M00120, complete in this genome)]
Step 1: Pantothenate => D-4'-Phosphopantothenate. ATP + Pantothenate <=> ADP + D-4'-Phosphopantothenate (R03018, EC 2.7.1.33). Catalysed by type I pantothenate kinase: coaA (BSU6051_23760); type III pantothenate kinase: coaX (BSU6051_00700).
Step 2: D-4'-Phosphopantothenate => (R)-4'-Phosphopantothenoyl-L-cysteine. CTP + D-4'-Phosphopantothenate + L-Cysteine <=> CMP + Diphosphate + (R)-4'-Phosphopantothenoyl-L-cysteine (R04231, EC 6.3.2.5). Catalysed by phosphopantothenoylcysteine decarboxylase / phosphopantothenate---cysteine ligase: coaBC (BSU6051_15700).
Step 3: (R)-4'-Phosphopantothenoyl-L-cysteine => Pantetheine 4'-phosphate. (R)-4'-Phosphopantothenoyl-L-cysteine <=> Pantetheine 4'-phosphate + CO2 (R03269, EC 4.1.1.36). Catalysed by phosphopantothenoylcysteine decarboxylase / phosphopantothenate---cysteine ligase: coaBC.
Step 4: Pantetheine 4'-phosphate <=> Dephospho-CoA. ATP + Pantetheine 4'-phosphate <=> Diphosphate + Dephospho-CoA (R03035, EC 2.7.7.3). Catalysed by pantetheine-phosphate adenylyltransferase: coaD (BSU6051_15020).
Step 5: Dephospho-CoA => CoA. ATP + Dephospho-CoA <=> ADP + CoA (R00130, EC 2.7.1.24). Catalysed by dephospho-CoA kinase: coaE (BSU6051_29060).

[Further reactions]
- 3-Aminopropanal => beta-Alanine. 3-Aminopropanal + NAD+ + H2O <=> beta-Alanine + NADH + H+ (R00904, EC 1.2.1.3). Catalysed by aldehyde dehydrogenase (NAD+): dhaS (BSU6051_19310), ywdH (BSU6051_37960), aldY (BSU6051_38830), aldX (BSU6051_39860).
- CoA + Apo-[acyl-carrier protein] => Acyl-carrier protein + Adenosine 3',5'-bisphosphate. CoA + Apo-[acyl-carrier protein] <=> Adenosine 3',5'-bisphosphate + Acyl-carrier protein (R01625, EC 2.7.8.7, 2.7.8.-). Catalysed by holo-[acyl-carrier protein] synthase: acpS (BSU6051_04620); 4'-phosphopantetheinyl transferase: sfp (BSU6051_03570).
- Pyruvate => (S)-2-Acetolactate. (S)-2-Acetolactate + CO2 <=> 2 Pyruvate (R00226, EC 2.2.1.6). Catalysed by acetolactate synthase I/II/III large subunit: ilvB (BSU6051_28310), alsS (BSU6051_36010); acetolactate synthase I/III small subunit: ilvH (BSU6051_28300).
- (S)-2-Acetolactate => (R)-2,3-Dihydroxy-3-methylbutanoate. (R)-2,3-Dihydroxy-3-methylbutanoate + NADP+ <=> (S)-2-Acetolactate + NADPH + H+ (R04439, EC 1.1.1.86). Catalysed by ketol-acid reductoisomerase: ilvC (BSU6051_28290).
- (R)-2,3-Dihydroxy-3-methylbutanoate => 3-Methyl-2-oxobutanoic acid. (R)-2,3-Dihydroxy-3-methylbutanoate <=> 3-Methyl-2-oxobutanoic acid + H2O (R04441, EC 4.2.1.9). Catalysed by dihydroxy-acid dehydratase: ilvD (BSU6051_21870).
- Pantetheine => Pantetheine 4'-phosphate. ATP + Pantetheine <=> ADP + Pantetheine 4'-phosphate (R02971, EC 2.7.1.33). Catalysed by type I pantothenate kinase: coaA; type III pantothenate kinase: coaX.
- N-((R)-Pantothenoyl)-L-cysteine => (R)-4'-Phosphopantothenoyl-L-cysteine. ATP + N-((R)-Pantothenoyl)-L-cysteine <=> ADP + (R)-4'-Phosphopantothenoyl-L-cysteine (R04391, EC 2.7.1.33). Catalysed by type I pantothenate kinase: coaA; type III pantothenate kinase: coaX.

[Modules complete in this genome]
- Valine/isoleucine biosynthesis, pyruvate => valine / 2-oxobutanoate => isoleucine (M00019)
- Pantothenate biosynthesis, valine/L-aspartate => pantothenate (M00119)
- Coenzyme A biosynthesis, pantothenate => CoA (M00120)
